# Phosphatidylcholine Biosynthesis PC(22:1(13Z)/22:4(7Z,10Z,13Z,16Z)) (SMP0014847, PW015718)

Organism: Homo sapiens
Category: Metabolite Pathway / Metabolic

## Description
Phosphatidylcholines (PC) are a class of phospholipids that incorporate a phosphocholine headgroup into a diacylglycerol backbone. They are the most abundant phospholipid in eukaryotic cell membranes and has both structural and signalling roles. In eukaryotes, there exist two phosphatidylcholine biosynthesis pathways: the Kennedy pathway and the methylation pathway. The Kennedy pathway begins with the direct phosphorylation of free choline into phosphocholine followed by conversion into CDP-choline and subsequently phosphatidylcholine. It is the major synthesis route in animals. The methylation pathway involves the 3 successive methylations of phosphatidylethanolamine to form phosphatidylcholine. The first reaction of the Kennedy pathway involves the cytosol-localized enzyme choline/ethanolamine kinase catalyzing the conversion of choline into phosphocholine. Second, choline-phosphate cytidylyltransferase, localized to the endoplasmic reticulum membrane, catalyzes the conversion of phosphocholine to CDP-choline. Last, choline/ethanolaminephosphotransferase catalyzes phosphatidylcholine biosynthesis from CDP-choline. It requires either magnesium or manganese ions as cofactors. A parallel Kennedy pathway forms phosphatidylethanolamine from ethanolamine - the only difference being a different enzyme, ethanolamine-phosphate cytidylyltransferase, catalyzing the second step. Phosphatidylethanolamine is also synthesized from phosphatidylserine in the mitochondrial membrane by phosphatidylserine decarboxylase. Phosphatidylethanolamine funnels into the methylation pathway in which phosphatidylethanolamine N-methyltransferase (PEMT) then catalyzes three sequential N-methylation steps to convert phosphatidylethanolamine to phosphatidylcholine. PEMT uses S-adenosyl-L-methionine as a methyl donor.

## Steps
1. PS(22:1(13Z)/22:4(7Z,10Z,13Z,16Z)) => PE(22:1(13Z)/22:4(7Z,10Z,13Z,16Z)) + Carbon dioxide; catalysed by Phosphatidylserine decarboxylase proenzyme (PISD)
2. PE(22:1(13Z)/22:4(7Z,10Z,13Z,16Z)) + S-Adenosylmethionine => S-Adenosylhomocysteine + PE-NMe(22:1(13Z)/22:4(7Z,10Z,13Z,16Z)); catalysed by Phosphatidylethanolamine N-methyltransferase (PEMT)
3. PE-NMe(22:1(13Z)/22:4(7Z,10Z,13Z,16Z)) + S-Adenosylmethionine => PE-NMe2(22:1(13Z)/22:4(7Z,10Z,13Z,16Z)) + S-Adenosylhomocysteine; catalysed by Phosphatidylethanolamine N-methyltransferase (PEMT); EC 2.1.1.71
4. PE-NMe2(22:1(13Z)/22:4(7Z,10Z,13Z,16Z)) + S-Adenosylmethionine => S-Adenosylhomocysteine + PC(22:1(13Z)/22:4(7Z,10Z,13Z,16Z)); catalysed by Phosphatidylethanolamine N-methyltransferase (PEMT); EC 2.1.1.71
5. Ethanolamine + Adenosine triphosphate => Adenosine diphosphate + Hydrogen Ion + O-Phosphoethanolamine; catalysed by Choline kinase alpha (CHKA); EC 2.7.1.82
6. Cytidine triphosphate + O-Phosphoethanolamine => CDP-Ethanolamine + Pyrophosphate; catalysed by Ethanolamine-phosphate cytidylyltransferase (PCYT2); EC 2.7.7.14
7. CDP-Ethanolamine + DG(22:1(13Z)/22:4(7Z,10Z,13Z,16Z)/0:0) => Cytidine monophosphate + PE(22:1(13Z)/22:4(7Z,10Z,13Z,16Z)); catalysed by Choline/ethanolaminephosphotransferase 1 (CEPT1)
8. Choline + Adenosine triphosphate => Adenosine diphosphate + Phosphorylcholine; catalysed by Choline kinase alpha (CHKA)
9. Cytidine triphosphate + Phosphorylcholine => CDP-Choline + Pyrophosphate; catalysed by Choline-phosphate cytidylyltransferase A (PCYT1A); EC 2.7.7.15
10. DG(22:1(13Z)/22:4(7Z,10Z,13Z,16Z)/0:0) + CDP-Choline => Cytidine monophosphate + Hydrogen Ion + PC(22:1(13Z)/22:4(7Z,10Z,13Z,16Z)); catalysed by Choline/ethanolaminephosphotransferase 1 (CEPT1)

## Proteins
Phosphatidylethanolamine N-methyltransferase (PEMT, Q9UBM1); Phosphatidylserine decarboxylase proenzyme (PISD, Q9UG56); Ethanolamine-phosphate cytidylyltransferase (PCYT2, Q99447); Choline/ethanolaminephosphotransferase 1 (CEPT1, Q9Y6K0); Choline kinase alpha (CHKA, P35790); Choline-phosphate cytidylyltransferase A (PCYT1A, P49585)

## Metabolites
Adenosine diphosphate; Adenosine triphosphate; CDP-Choline; CDP-Ethanolamine; Carbon dioxide; Choline; Cytidine monophosphate; Cytidine triphosphate; DG(22:1(13Z)/22:4(7Z,10Z,13Z,16Z)/0:0); Ethanolamine; Hydrogen Ion; O-Phosphoethanolamine; PC(22:1(13Z)/22:4(7Z,10Z,13Z,16Z)); PE(22:1(13Z)/22:4(7Z,10Z,13Z,16Z)); PE-NMe(22:1(13Z)/22:4(7Z,10Z,13Z,16Z)); PE-NMe2(22:1(13Z)/22:4(7Z,10Z,13Z,16Z)); PS(22:1(13Z)/22:4(7Z,10Z,13Z,16Z)); Phosphorylcholine; Pyrophosphate; S-Adenosylhomocysteine; S-Adenosylmethionine

## References
PMID 19915674, PMID 22791820, PMID 10893425, PMID 24387990, PMID 24387991, PMID 7918629, PMID 9083101, PMID 14702039